A KEGG organism pathway
Organism: Erwinia amylovora CFBP1430 (Prokaryotes > Bacteria > Enterobacteria > Erwinia)
Derived from the reference map by orthology, which does not show that the pathway is active here.

Reaction sequence 1
(1) 3-Phospho-D-glycerate => 3-Phosphonooxypyruvate. 3-Phospho-D-glycerate + NAD+ <=> 3-Phosphonooxypyruvate + NADH + H+ (R01513, EC 1.1.1.95). Catalysed by D-3-phosphoglycerate dehydrogenase / 2-oxoglutarate reductase: serA (EAMY_0632).
(2) 3-Phosphonooxypyruvate => O-Phospho-L-serine. O-Phospho-L-serine + 2-Oxoglutarate <=> 3-Phosphonooxypyruvate + L-Glutamate (R04173, EC 2.6.1.52). Catalysed by phosphoserine aminotransferase: serC (EAMY_1344).
(3) O-Phospho-L-serine => L-Serine. O-Phospho-L-serine + H2O <=> L-Serine + Orthophosphate (R00582, EC 3.1.3.3). Catalysed by phosphoserine phosphatase: serB (EAMY_2975).

Reaction sequence 2 (genes listed for only part of it)
(1) Formaldehyde => Glycerone. Reaction R01440. No gene is listed for this step.
(2) Glycerone => Glycerone phosphate. Reaction R01011. No gene is listed for this step.
(3) Glycerone phosphate <=> D-Fructose 1,6-bisphosphate. D-Fructose 1,6-bisphosphate <=> Glycerone phosphate + D-Glyceraldehyde 3-phosphate (R01068, EC 4.1.2.13). Catalysed by fructose-bisphosphate aldolase, class II: fba (EAMY_0619).
(4) D-Fructose 1,6-bisphosphate => D-Fructose 6-phosphate. D-Fructose 1,6-bisphosphate + H2O <=> D-Fructose 6-phosphate + Orthophosphate (R00762, EC 3.1.3.11). Catalysed by fructose-1,6-bisphosphatase II: glpX (EAMY_0124); fructose-1,6-bisphosphatase I: fbp (EAMY_3130).

Further reactions
Glycine => L-Serine. 5,10-Methylenetetrahydrofolate + Glycine + H2O <=> Tetrahydrofolate + L-Serine (R00945, EC 2.1.2.1). Catalysed by glycine hydroxymethyltransferase: glyA (EAMY_2604).
2-Phospho-D-glycerate <=> Phosphoenolpyruvate. 2-Phospho-D-glycerate <=> Phosphoenolpyruvate + H2O (R00658, EC 4.2.1.11). Catalysed by enolase 1/2/3: eno (EAMY_0738).
Phosphoenolpyruvate => Oxaloacetate. Orthophosphate + Oxaloacetate <=> H2O + Phosphoenolpyruvate + CO2 (R00345, EC 4.1.1.31). Catalysed by phosphoenolpyruvate carboxylase: ppc (EAMY_0142).
Oxaloacetate => (S)-Malate. (S)-Malate + NAD+ <=> Oxaloacetate + NADH + H+ (R00342, EC 1.1.1.37). Catalysed by malate dehydrogenase: mdh (EAMY_0298).
Acetate <=> Acetyl phosphate. ATP + Acetate <=> ADP + Acetyl phosphate (R00315, EC 2.7.2.1). Catalysed by acetate kinase: ackA (EAMY_2385).
Acetyl phosphate <=> Acetyl-CoA. Acetyl-CoA + Orthophosphate <=> CoA + Acetyl phosphate (R00230, EC 2.3.1.8). Catalysed by phosphate acetyltransferase: pta (EAMY_2387).
Acetate <=> Acetyl-CoA. ATP + Acetate + CoA <=> AMP + Diphosphate + Acetyl-CoA (R00235, EC 6.2.1.1). Catalysed by acetyl-CoA synthetase: acs (EAMY_3275).
(2R)-3-Sulfolactate => 3-Sulfopyruvate. (2R)-3-Sulfolactate + NAD+ <=> 3-Sulfopyruvate + NADH + H+ (R07136, EC 1.1.1.37). Catalysed by malate dehydrogenase: mdh.
D-Fructose 6-phosphate => D-Fructose 1,6-bisphosphate. ATP + D-Fructose 6-phosphate <=> ADP + D-Fructose 1,6-bisphosphate (R00756, EC 2.7.1.11). Catalysed by 6-phosphofructokinase 1: pfkA (EAMY_0108).
L-Serine => 5,10-Methylenetetrahydromethanopterin. L-Serine + 5,6,7,8-Tetrahydromethanopterin <=> 5,10-Methylenetetrahydromethanopterin + Glycine + H2O (R09099, EC 2.1.2.1). Catalysed by glycine hydroxymethyltransferase: glyA.
2-Phospho-D-glycerate <=> 3-Phospho-D-glycerate (R01518, EC 5.4.2.11). Catalysed by 2,3-bisphosphoglycerate-dependent phosphoglycerate mutase: gpmA (EAMY_1189); 2,3-bisphosphoglycerate-dependent phosphoglycerate mutase: gpmB (EAMY_2958).
Pyruvate => Phosphoenolpyruvate. ATP + Pyruvate + H2O <=> AMP + Phosphoenolpyruvate + Orthophosphate (R00199, EC 2.7.9.2). Catalysed by pyruvate, water dikinase: ppsA (EAMY_1670).
S-(Hydroxymethyl)glutathione => S-Formylglutathione. S-(Hydroxymethyl)glutathione + NAD+ <=> S-Formylglutathione + NADH + H+ (R06983, EC 1.1.1.284). Catalysed by S-(hydroxymethyl)glutathione dehydrogenase / alcohol dehydrogenase: adhC1 (EAMY_2294).
S-Formylglutathione => Formate. S-Formylglutathione + H2O <=> Formate + Glutathione (R00527, EC 3.1.2.12). Catalysed by S-formylglutathione hydrolase: yeiG (EAMY_2295).

Compounds on the reference map, across all species
CO2; Pyruvate; Acetyl-CoA; Acetate; Oxaloacetate; Glycine; Glyoxylate; Formate; L-Serine; Formaldehyde; Phosphoenolpyruvate; L-Tyrosine; D-Fructose 6-phosphate; Tetrahydrofolate; Glycerone phosphate; D-Glyceraldehyde 3-phosphate; Methanol; 5,10-Methylenetetrahydrofolate; (S)-Malate; Hydroxypyruvate; Glycerone; 3-Phospho-D-glycerate; D-Ribulose 5-phosphate; Methylamine; Acetyl phosphate; D-Xylulose 5-phosphate; CO; D-Glycerate; 2-Oxoadipate; D-Fructose 1,6-bisphosphate; Tyramine; Dimethylamine; Trimethylamine; Sulfoacetaldehyde; 2-Phospho-D-glycerate; Methanofuran; Coenzyme F420; Formylmethanofuran; O-Phospho-L-serine; S-Formylglutathione; N-Methyl-L-glutamate; Reduced coenzyme F420; Trimethylamine N-oxide; 5,6,7,8-Tetrahydromethanopterin; 5-Formyl-5,6,7,8-tetrahydromethanopterin; Methane; 3-Phosphonooxypyruvate; Coenzyme M; 2-(Methylthio)ethanesulfonate; 5,10-Methenyltetrahydromethanopterin; L-Malyl-CoA; 5,10-Methylenetetrahydromethanopterin; 5-Methyl-5,6,7,8-tetrahydromethanopterin; Coenzyme B; 5-Amino-6-(1-D-ribitylamino)uracil; Coenzyme M 7-mercaptoheptanoylthreonine-phosphate heterodisulfide; 3-Sulfopyruvate; D-arabino-Hex-3-ulose 6-phosphate; (2R)-O-Phospho-3-sulfolactate; (2R)-3-Sulfolactate; S-(Hydroxymethyl)glutathione; (R)-(Homo)2-citrate; 2-Oxopimelate; 2-Oxosuberate; 7-Oxoheptanoic acid; 7-Mercaptoheptanoic acid; 7-Mercaptoheptanoylthreonine; (-)-threo-Iso(homo)2-citrate; (R)-(Homo)3-citrate; (-)-threo-Iso(homo)3-citrate; 5-Methyl-H4SPT; Tetrahydrosarcinapterin; Coenzyme F420-3; Coenzyme F420-1; Coenzyme F420-0; 7,8-Didemethyl-8-hydroxy-5-deazariboflavin; (2S)-Lactyl-2-diphospho-5'-guanosine; (2S)-2-Phospholactate; cis-(Homo)2-aconitate; cis-(Homo)3-aconitate; gamma-Glutamyltyramine; (5-Formylfuran-3-yl)methyl phosphate; [5-(Aminomethyl)furan-3-yl]methyl phosphate; [5-(Aminomethyl)furan-3-yl]methyl diphosphate; (4-{4-[2-(gamma-L-Glutamylamino)ethyl]phenoxymethyl}furan-2-yl)methanamine; 5-Amino-5-(4-hydroxybenzyl)-6-(D-ribitylimino)-5,6-dihydrouracil; Dehydro coenzyme F420-0; Enolpyruvoyl-2-diphospho-5'-guanosine

This pathway is Methane metabolism - Erwinia amylovora CFBP1430.
KEGG pathway eam00680
Class: Metabolism > Energy metabolism

Methane is metabolized principally by methanotrophs and methanogens in the global carbon cycle. Methanotrophs consume methane as the only source of carbon, while methanogens produce methane as a metabolic byproduct. Methylotrophs, which are microorganisms that can obtain energy for growth by oxidizing one-carbon compounds, such as methanol and methane, are situated between methanotrophs and methanogens. Methanogens can obtain energy for growth by converting a limited number of substrates to methane under anaerobic conditions. Three types of methanogenic pathways are known: CO2 to methane, methanol to methane, and acetate to methane. Methanogens use 2-mercaptoethanesulfonate (CoM; coenzyme M) as the terminal methyl carrier in methanogenesis and have four enzymes for CoM biosynthesis. Coenzyme B-Coenzyme M heterodisulfide reductase (Hdr), requiring for the final reaction steps of methanogenic pathway, is divided into two types: cytoplasmic HdrABC in most methanogens and membrane-bound HdrED in Methanosarcina species. In methanotrophs and methyltrophs methane is oxidized to form formaldehyde, which is at the diverging point for further oxidation to CO2 for energy source and assimilation for biosynthesis. There are three pathways that convert formaldehyde to C2 or C3 compounds: serine pathway, ribulose monophosphate pathway, and xylulose monophosphate pathway. The first two pathways are found in prokaryotes and the third is found in yeast. As a special case of methylotrophs, various amines can be used as carbon sources in trimethylamine metabolism.

Modules complete in this genome
Serine biosynthesis, glycerate-3P => serine (M00020)

Related pathways
Glycolysis / Gluconeogenesis; Pentose phosphate pathway; Glycine, serine and threonine metabolism; Lysine biosynthesis; Glyoxylate and dicarboxylate metabolism; Other carbon fixation pathways; Riboflavin metabolism; Folate biosynthesis; Nitrogen metabolism; Sulfur metabolism
